GCA_000828055.2 (dienerlab/2026_strain_course): vanillin and vanillate degradation I
Organism: an organism or community that the file does not name
4 reactions and 17 genes.

reaction | equation | compartment | EC | gene rule | PMID
vanillin:NAD oxidoreductase | H2O + NAD + Vanillin -> 2 H+ + NADH + Vanillate | cytosol | 1.2.1.67 | CP010523_2_1108 or CP010523_2_1277 or CP010523_2_2298 or CP010523_2_2304 or CP010523_2_2598 or CP010523_2_2751 or CP010523_2_2806 or CP010523_2_3358 or CP010523_2_3364 or CP010523_2_3783 or CP010523_2_3837 or CP010523_2_4123 or CP010523_2_4450 or CP010523_2_4470 or CP010523_2_4575 | -
vanillate:oxygen oxidoreductase (demethylating) | H+ + O2 + NADH + Vanillate -> H2O + NAD + Formaldehyde + Protocatechuate | cytosol | 1.14.13.82 | CP010523_2_2173 or CP010523_2_2571 | -
Vanillin: NAD oxidoreductase (34dhbald) | H2O + NAD + Protocatechualdehyde <-> H+ + NADH + Protocatechuate | cytosol | 1.2.1.67 | CP010523_2_1108 or CP010523_2_1277 or CP010523_2_2298 or CP010523_2_2304 or CP010523_2_2598 or CP010523_2_2751 or CP010523_2_2806 or CP010523_2_3358 or CP010523_2_3364 or CP010523_2_3783 or CP010523_2_3837 or CP010523_2_4123 or CP010523_2_4450 or CP010523_2_4470 or CP010523_2_4575 | -
G6PDH1 | NAD + D-glucose-6-phosphate -> H+ + NADH + 6-phospho-D-glucono-1-5-lactone | cytosol | 1.2.1.64 | CP010523_2_1277 or CP010523_2_2298 or CP010523_2_2304 or CP010523_2_2751 or CP010523_2_2806 or CP010523_2_3358 or CP010523_2_3364 or CP010523_2_3783 or CP010523_2_4123 or CP010523_2_4450 | -